One subsystem of NT5022 (franciscozorrilla/melanie_screen_GEMs), a genome-scale metabolic model of an organism or community that the file does not name: 5 reactions and 7 genes.
The model file names no subsystems; reactions are grouped by the subsystem or pathway that their identifiers have in BiGG, VMH, KEGG or MetaCyc, so a group may be only a fragment of its pathway.

- L-Glutamine + H2O -> L-Glutamate + Ammonium in the periplasm. Glutaminase (EC 6.3.5.5), encoded by NZ_CP028341_1_56.
- ATP + L-Glutamate + Ammonium -> ADP + L-Glutamine + H+ + Phosphate in the cytosol. Glutamine synthetase (EC 6.3.1.2), encoded by NZ_CP028341_1_1121 and NZ_CP028341_1_1352.
- 2-Oxoglutarate + L-Glutamine + H+ + NADPH -> 2 L-Glutamate + NADP+ in the cytosol. Glutamate synthase (NADPH) (EC 1.4.1.13), encoded by NZ_CP028341_1_846 and NZ_CP028341_1_847.
- L-Glutamate + H+ -> 4-Aminobutanoate + CO2 in the cytosol. Glutamate Decarboxylase (EC 4.1.1.15), encoded by NZ_CP028341_1_1452.
- L-Glutamate + H2O + NADP+ <-> 2-Oxoglutarate + H+ + NADPH + Ammonium in the cytosol. Glutamate dehydrogenase (NADP) (EC 1.4.1.4), encoded by NZ_CP028341_1_12.

Genes: NZ_CP028341_1_1121, NZ_CP028341_1_1352, NZ_CP028341_1_1452, NZ_CP028341_1_12, NZ_CP028341_1_56, NZ_CP028341_1_846, NZ_CP028341_1_847

Subsystem: Glutamate metabolism